Cardiolipin Biosynthesis CL(12:0/i-17:0/19:0/24:0) (PW196116)

Organism: Homo sapiens
Category: Metabolic

Summary:
Cardiolipin (CL) is an important component of the inner mitochondrial membrane where it constitutes about 20% of the total lipid composition. It is essential for the optimal function of numerous enzymes that are involved in mitochondrial energy metabolism (Wikipedia). Cardiolipin biosynthesis occurs mainly in the mitochondria, but there also exists an alternative synthesis route for CDP-diacylglycerol that takes place in the endoplasmic reticulum. This second route may supplement this pathway. All membrane-localized enzymes are coloured dark green in the image. First, dihydroxyacetone phosphate (or glycerone phosphate) from glycolysis is used by the cytosolic enzyme glycerol-3-phosphate dehydrogenase [NAD(+)] to synthesize sn-glycerol 3-phosphate. Second, the mitochondrial outer membrane enzyme glycerol-3-phosphate acyltransferase esterifies an acyl-group to the sn-1 position of sn-glycerol 3-phosphate to form 1-acyl-sn-glycerol 3-phosphate (lysophosphatidic acid or LPA). Third, the enzyme 1-acyl-sn-glycerol-3-phosphate acyltransferase converts LPA into phosphatidic acid (PA or 1,2-diacyl-sn-glycerol 3-phosphate) by esterifying an acyl-group to the sn-2 position of the glycerol backbone. PA is then transferred to the inner mitochondrial membrane to continue cardiolipin synthesis. Fourth, magnesium-dependent phosphatidate cytidylyltransferase catalyzes the conversion of PA into CDP-diacylglycerol. Fifth, CDP-diacylglycerol--glycerol-3-phosphate 3-phosphatidyltransferase synthesizes phosphatidylglycerophosphate (PGP). Sixth, phosphatidylglycerophosphatase and protein-tyrosine phosphatase dephosphorylates PGP to form phosphatidylglycerol (PG). Last, cardiolipin synthase catalyzes the synthesis of cardiolipin by transferring a phosphatidyl group from a second CDP-diacylglycerol to PG. It requires a divalent metal cation cofactor.

References:
PMID 16678169, PMID 21173190, PMID 22409430, PMID 16460752